One subsystem of AGORA2 Enterococcus faecium UAA825, a genome-scale metabolic model of Enterococcus faecium UAA825, version 2.01: 101 reactions and 6 genes.

1. 2-methylpropionyl-ACPmalonyl-[acyl-carrier-protein] C-acyltransferase (decarboxylating), EC 2.3.1.41
   2-methylpropionyl-ACP,isobutyryl-ACP + H+ + Malonyl-[acyl-carrier protein] → 4-methyl-3-oxo-pentanoyl-ACP + acyl carrier protein + CO2  (cytosol)
   Genes: SKM_RS07710 and SKM_RS07730

2. 4-methyl-3-oxo-pentanoyl-ACPNADP+ oxidoreductase, EC 1.1.1.100
   4-methyl-3-oxo-pentanoyl-ACP + H+ + NADPH ⇌ 4-methyl-3-hydroxy-pentanoyl-ACP + NADP+  (cytosol)
   Genes: SKM_RS07725 or SKM_RS03800

3. 3-methylbutanoyl-ACPmalonyl-[acyl-carrier-protein] C-acyltransferase (decarboxylating), EC 2.3.1.41
   3-methylbutanoyl-ACP,isovaleryl-ACP + H+ + Malonyl-[acyl-carrier protein] → 5-methyl-3-oxo-hexanoyl-ACP + acyl carrier protein + CO2  (cytosol)
   Genes: SKM_RS07710 and SKM_RS07730

4. 5-methyl-3-oxo-hexanoyl-ACPNADP+ oxidoreductase, EC 1.1.1.100
   5-methyl-3-oxo-hexanoyl-ACP + H+ + NADPH ⇌ 5-methyl-3-hydroxy-hexanoyl-ACP + NADP+  (cytosol)
   Genes: SKM_RS07725 or SKM_RS03800

5. 5-methyl-3-hydroxy-hexanoyl-ACP hydro-lyase, EC 4.2.1.59
   5-methyl-3-hydroxy-hexanoyl-ACP → 5-methyl-trans-hex-2-enoyl-ACP + H2O  (cytosol)

6. 5-methyl-trans-hex-2-enoyl-ACPNAD+ oxidoreductase (A-specific), EC 1.3.1.9
   5-methyl-trans-hex-2-enoyl-ACP + H+ + NADH → 5-methyl-hexanoyl-ACP + NAD+  (cytosol)
   Genes: SKM_RS11770

7. 5-methyl-hexanoyl-ACPmalonyl-[acyl-carrier-protein] C-acyltransferase (decarboxylating), EC 2.3.1.41
   5-methyl-hexanoyl-ACP + H+ + Malonyl-[acyl-carrier protein] → 7-methyl-3-oxo-octanoyl-ACP + acyl carrier protein + CO2  (cytosol)
   Genes: SKM_RS07710 and SKM_RS07730

8. 7-methyl-3-oxo-octanoyl-ACPNADP+ oxidoreductase, EC 1.1.1.100
   7-methyl-3-oxo-octanoyl-ACP + H+ + NADPH ⇌ 7-methyl-3-hydroxy-octanoyl-ACP + NADP+  (cytosol)
   Genes: SKM_RS07725 or SKM_RS03800

9. 7-methyl-3-hydroxy-octanoyl-ACP hydro-lyase, EC 4.2.1.59
   7-methyl-3-hydroxy-octanoyl-ACP → 7-methyl-trans-oct-2-enoyl-ACP + H2O  (cytosol)

10. 7-methyl-trans-oct-2-enoyl-ACPNAD+ oxidoreductase (A-specific), EC 1.3.1.9
   7-methyl-trans-oct-2-enoyl-ACP + H+ + NADH → 7-methyl-octanoyl-ACP + NAD+  (cytosol)
   Genes: SKM_RS11770

11. 7-methyl-octanoyl-ACPmalonyl-[acyl-carrier-protein] C-acyltransferase (decarboxylating), EC 2.3.1.41
   7-methyl-octanoyl-ACP + H+ + Malonyl-[acyl-carrier protein] → 9-methyl-3-oxo-decanoyl-ACP + acyl carrier protein + CO2  (cytosol)
   Genes: SKM_RS07710 and SKM_RS07730

12. 9-methyl-3-oxo-decanoyl-ACPNADP+ oxidoreductase, EC 1.1.1.100
   9-methyl-3-oxo-decanoyl-ACP + H+ + NADPH ⇌ 9-methyl-3-hydroxy-decanoyl-ACP + NADP+  (cytosol)
   Genes: SKM_RS07725 or SKM_RS03800

13. 9-methyl-3-hydroxy-decanoyl-ACP hydro-lyase, EC 4.2.1.59
   9-methyl-3-hydroxy-decanoyl-ACP → 9-methyl-trans-dec-2-enoyl-ACP + H2O  (cytosol)

14. 9-methyl-trans-dec-2-enoyl-ACPNAD+ oxidoreductase (A-specific), EC 1.3.1.9
   9-methyl-trans-dec-2-enoyl-ACP + H+ + NADH → 9-methyl-decanoyl-ACP + NAD+  (cytosol)
   Genes: SKM_RS11770

15. 9-methyl-decanoyl-ACPmalonyl-[acyl-carrier-protein] C-acyltransferase (decarboxylating), EC 2.3.1.41
   9-methyl-decanoyl-ACP + H+ + Malonyl-[acyl-carrier protein] → 11-methyl-3-oxo-dodecanoyl-ACP + acyl carrier protein + CO2  (cytosol)
   Genes: SKM_RS07710 and SKM_RS07730

16. 11-methyl-3-oxo-dodecanoyl-ACPNADP+ oxidoreductase, EC 1.1.1.100
   11-methyl-3-oxo-dodecanoyl-ACP + H+ + NADPH ⇌ 11-methyl-3-hydroxy-dodecanoyl-ACP + NADP+  (cytosol)
   Genes: SKM_RS03800 or SKM_RS07725

17. 11-methyl-3-hydroxy-dodecanoyl-ACP hydro-lyase, EC 4.2.1.59
   11-methyl-3-hydroxy-dodecanoyl-ACP → 11-methyl-trans-dodec-2-enoyl-ACP + H2O  (cytosol)

18. 11-methyl-trans-dodec-2-enoyl-ACPNAD+ oxidoreductase (A-specific), EC 1.3.1.9
   11-methyl-trans-dodec-2-enoyl-ACP + H+ + NADH → 11-methyl-dodecanoyl-ACP + NAD+  (cytosol)
   Genes: SKM_RS11770

19. 11-methyl-dodecanoyl-ACPmalonyl-[acyl-carrier-protein] C-acyltransferase (decarboxylating), EC 2.3.1.41
   11-methyl-dodecanoyl-ACP + H+ + Malonyl-[acyl-carrier protein] → 13-methyl-3-oxo-tetra-decanoyl-ACP + acyl carrier protein + CO2  (cytosol)
   Genes: SKM_RS07730 and SKM_RS07710

20. 13-methyl-3-oxo-tetra-decanoyl-ACPNADP+ oxidoreductase, EC 1.1.1.100
   13-methyl-3-oxo-tetra-decanoyl-ACP + H+ + NADPH ⇌ 13-methyl-3-hydroxy-tetra-decanoyl-ACP + NADP+  (cytosol)
   Genes: SKM_RS07725 or SKM_RS03800

21. 13-methyl-3-hydroxy-tetra-decanoyl-ACP hydro-lyase, EC 4.2.1.59
   13-methyl-3-hydroxy-tetra-decanoyl-ACP → 13-methyl-trans-tetra-dec-2-enoyl-ACP + H2O  (cytosol)

22. 13-methyl-trans-tetra-dec-2-enoyl-ACPNAD+ oxidoreductase (A-specific), EC 1.3.1.9
   13-methyl-trans-tetra-dec-2-enoyl-ACP + H+ + NADH → 13-methyl-tetra-decanoyl-ACP + NAD+  (cytosol)
   Genes: SKM_RS11770

23. 13-methyl-tetra-decanoyl-ACPmalonyl-[acyl-carrier-protein] C-acyltransferase (decarboxylating), EC 2.3.1.41
   13-methyl-tetra-decanoyl-ACP + H+ + Malonyl-[acyl-carrier protein] → 15-methyl-3-oxo-hexa-decanoyl-ACP + acyl carrier protein + CO2  (cytosol)
   Genes: SKM_RS07710 and SKM_RS07730

24. 15-methyl-3-oxo-hexa-decanoyl-ACPNADP+ oxidoreductase, EC 1.1.1.100
   15-methyl-3-oxo-hexa-decanoyl-ACP + H+ + NADPH ⇌ 15-methyl-3-hydroxy-hexa-decanoyl-ACP + NADP+  (cytosol)
   Genes: SKM_RS07725 or SKM_RS03800

25. 15-methyl-3-hydroxy-hexa-decanoyl-ACP hydro-lyase, EC 4.2.1.59
   15-methyl-3-hydroxy-hexa-decanoyl-ACP → 15-methyl-trans-hexa-dec-2-enoyl-ACP + H2O  (cytosol)

26. 15-methyl-trans-hexa-dec-2-enoyl-ACPNAD+ oxidoreductase (A-specific), EC 1.3.1.9
   15-methyl-trans-hexa-dec-2-enoyl-ACP + H+ + NADH → 15-methyl-hexa-decanoyl-ACP + NAD+  (cytosol)
   Genes: SKM_RS11770

27. 4-methyl-3-oxo-hexanoyl-ACPmalonyl-[acyl-carrier-protein] C-acyltransferase (decarboxylating), EC 2.3.1.41
   2-methylbutanoyl-ACP,2-methylbutyryl-ACP + H+ + Malonyl-[acyl-carrier protein] → 4-methyl-3-oxo-hexanoyl-ACP + acyl carrier protein + CO2  (cytosol)
   Genes: SKM_RS07710 and SKM_RS07730

28. 4-methyl-3-oxo-hexanoyl-ACPNADP+ oxidoreductase, EC 1.1.1.100
   4-methyl-3-oxo-hexanoyl-ACP + H+ + NADPH ⇌ 4-methyl-3-hydroxy-hexanoyl-ACP + NADP+  (cytosol)
   Genes: SKM_RS03800 or SKM_RS07725

29. 4-methyl-3-hydroxy-hexanoyl-ACP hydro-lyase, EC 4.2.1.59
   4-methyl-3-hydroxy-hexanoyl-ACP → 4-methyl-trans-hex-2-enoyl-ACP + H2O  (cytosol)

30. 4-methyl-trans-hex-2-enoyl-ACPNAD+ oxidoreductase (A-specific), EC 1.3.1.9
   4-methyl-trans-hex-2-enoyl-ACP + H+ + NADH → 4-methyl-hexanoyl-ACP + NAD+  (cytosol)
   Genes: SKM_RS11770

31. 4-methyl-hexanoyl-ACPmalonyl-[acyl-carrier-protein] C-acyltransferase (decarboxylating), EC 2.3.1.41
   4-methyl-hexanoyl-ACP + H+ + Malonyl-[acyl-carrier protein] → 6-methyl-3-oxo-octanoyl-ACP + acyl carrier protein + CO2  (cytosol)
   Genes: SKM_RS07730 and SKM_RS07710

32. 6-methyl-3-oxo-octanoyl-ACPNADP+ oxidoreductase, EC 1.1.1.100
   6-methyl-3-oxo-octanoyl-ACP + H+ + NADPH ⇌ 6-methyl-3-hydroxy-octanoyl-ACP + NADP+  (cytosol)
   Genes: SKM_RS03800 or SKM_RS07725

33. 6-methyl-3-hydroxy-octanoyl-ACP hydro-lyase, EC 4.2.1.59
   6-methyl-3-hydroxy-octanoyl-ACP → 6-methyl-trans-oct-2-enoyl-ACP + H2O  (cytosol)

34. 6-methyl-trans-oct-2-enoyl-ACPNAD+ oxidoreductase (A-specific), EC 1.3.1.9
   6-methyl-trans-oct-2-enoyl-ACP + H+ + NADH → 6-methyl-octanoyl-ACP + NAD+  (cytosol)
   Genes: SKM_RS11770

35. 6-methyl-octanoyl-ACPmalonyl-[acyl-carrier-protein] C-acyltransferase (decarboxylating), EC 2.3.1.41
   6-methyl-octanoyl-ACP + H+ + Malonyl-[acyl-carrier protein] → 8-methyl-3-oxo-decanoyl-ACP + acyl carrier protein + CO2  (cytosol)
   Genes: SKM_RS07730 and SKM_RS07710

36. 8-methyl-3-oxo-decanoyl-ACPNADP+ oxidoreductase, EC 1.1.1.100
   8-methyl-3-oxo-decanoyl-ACP + H+ + NADPH ⇌ 8-methyl-3-hydroxy-decanoyl-ACP + NADP+  (cytosol)
   Genes: SKM_RS03800 or SKM_RS07725

37. 8-methyl-3-hydroxy-decanoyl-ACP hydro-lyase, EC 4.2.1.59
   8-methyl-3-hydroxy-decanoyl-ACP → 8-methyl-trans-dec-2-enoyl-ACP + H2O  (cytosol)

38. 8-methyl-trans-dec-2-enoyl-ACPNAD+ oxidoreductase (A-specific), EC 1.3.1.9
   8-methyl-trans-dec-2-enoyl-ACP + H+ + NADH → 8-methyl-decanoyl-ACP + NAD+  (cytosol)
   Genes: SKM_RS11770

39. 8-methyl-decanoyl-ACPmalonyl-[acyl-carrier-protein] C-acyltransferase (decarboxylating), EC 2.3.1.41
   8-methyl-decanoyl-ACP + H+ + Malonyl-[acyl-carrier protein] → 10-methyl-3-oxo-dodecanoyl-ACP + acyl carrier protein + CO2  (cytosol)
   Genes: SKM_RS07730 and SKM_RS07710

40. 10-methyl-3-oxo-dodecanoyl-ACPNADP+ oxidoreductase, EC 1.1.1.100
   10-methyl-3-oxo-dodecanoyl-ACP + H+ + NADPH ⇌ 10-methyl-3-hydroxy-dodecanoyl-ACP + NADP+  (cytosol)
   Genes: SKM_RS03800 or SKM_RS07725

41. 10-methyl-3-hydroxy-dodecanoyl-ACP hydro-lyase, EC 4.2.1.59
   10-methyl-3-hydroxy-dodecanoyl-ACP → 10-methyl-trans-dodec-2-enoyl-ACP + H2O  (cytosol)

42. 10-methyl-trans-dodec-2-enoyl-ACPNAD+ oxidoreductase (A-specific), EC 1.3.1.9
   10-methyl-trans-dodec-2-enoyl-ACP + H+ + NADH → 10-methyl-dodecanoyl-ACP + NAD+  (cytosol)
   Genes: SKM_RS11770

43. 10-methyl-dodecanoyl-ACPmalonyl-[acyl-carrier-protein] C-acyltransferase (decarboxylating), EC 2.3.1.41
   10-methyl-dodecanoyl-ACP + H+ + Malonyl-[acyl-carrier protein] → 12-methyl-3-oxo-tetra-decanoyl-ACP + acyl carrier protein + CO2  (cytosol)
   Genes: SKM_RS07710 and SKM_RS07730

44. 12-methyl-3-oxo-tetra-decanoyl-ACPNADP+ oxidoreductase, EC 1.1.1.100
   12-methyl-3-oxo-tetra-decanoyl-ACP + H+ + NADPH ⇌ 12-methyl-3-hydroxy-tetra-decanoyl-ACP + NADP+  (cytosol)
   Genes: SKM_RS07725 or SKM_RS03800

45. 12-methyl-3-hydroxy-tetra-decanoyl-ACP hydro-lyase, EC 4.2.1.59
   12-methyl-3-hydroxy-tetra-decanoyl-ACP → 12-methyl-trans-tetra-dec-2-enoyl-ACP + H2O  (cytosol)

46. 12-methyl-trans-tetra-dec-2-enoyl-ACPNAD+ oxidoreductase (A-specific), EC 1.3.1.9
   12-methyl-trans-tetra-dec-2-enoyl-ACP + H+ + NADH → 12-methyl-tetra-decanoyl-ACP + NAD+  (cytosol)
   Genes: SKM_RS11770

47. 12-methyl-tetra-decanoyl-ACPmalonyl-[acyl-carrier-protein] C-acyltransferase (decarboxylating), EC 2.3.1.41
   12-methyl-tetra-decanoyl-ACP + H+ + Malonyl-[acyl-carrier protein] → 14-methyl-3-oxo-hexa-decanoyl-ACP + acyl carrier protein + CO2  (cytosol)
   Genes: SKM_RS07730 and SKM_RS07710

48. 14-methyl-3-oxo-hexa-decanoyl-ACPNADP+ oxidoreductase, EC 1.1.1.100
   14-methyl-3-oxo-hexa-decanoyl-ACP + H+ + NADPH ⇌ 14-methyl-3-hydroxy-hexa-decanoyl-ACP + NADP+  (cytosol)
   Genes: SKM_RS03800 or SKM_RS07725

49. 14-methyl-3-hydroxy-hexa-decanoyl-ACP hydro-lyase, EC 4.2.1.59
   14-methyl-3-hydroxy-hexa-decanoyl-ACP → 14-methyl-trans-hexa-dec-2-enoyl-ACP + H2O  (cytosol)

50. 14-methyl-trans-hexa-dec-2-enoyl-ACPNAD+ oxidoreductase (A-specific), EC 1.3.1.9
   14-methyl-trans-hexa-dec-2-enoyl-ACP + H+ + NADH → 14-methyl-hexa-decanoyl-ACP + NAD+  (cytosol)
   Genes: SKM_RS11770

51. enoyl-[acyl-carrier-protein] reductase (NADH) (n-C10:0), EC 1.3.1.9
   H+ + NADH + trans-Dec-2-enoyl-[acyl-carrier protein] → Decanoyl-ACP (n-C10:0ACP) + NAD+  (cytosol)
   Genes: SKM_RS11770

52. 3-oxoacyl-[acyl-carrier-protein] synthase (n-C12:0), EC 2.3.1.41
   Decanoyl-ACP (n-C10:0ACP) + H+ + Malonyl-[acyl-carrier protein] → 3-Oxododecanoyl-[acyl-carrier protein] + acyl carrier protein + CO2  (cytosol)
   Genes: SKM_RS07730 and SKM_RS07710

53. 3-oxoacyl-[acyl-carrier-protein] reductase (n-C12:0), EC 1.1.1.100
   3-Oxododecanoyl-[acyl-carrier protein] + H+ + NADPH ⇌ (R)-3-Hydroxydodecanoyl-[acyl-carrier protein] + NADP+  (cytosol)
   Genes: SKM_RS07725 or SKM_RS03800

54. 10-methyl-trans-undec-2-enoyl-ACPNAD+ oxidoreductase (A-specific), EC 1.3.1.9
   10-methyl-trans-undec-2-enoyl-ACP + H+ + NADH → 10-methyl-undecanoyl-ACP + NAD+  (cytosol)
   Genes: SKM_RS11770

55. 10-methyl-undecanoyl-ACPmalonyl-[acyl-carrier-protein] C-acyltransferase (decarboxylating), EC 2.3.1.41
   10-methyl-undecanoyl-ACP + H+ + Malonyl-[acyl-carrier protein] → 12-methyl-3-oxo-tridecanoyl-ACP + acyl carrier protein + CO2  (cytosol)
   Genes: SKM_RS07730 and SKM_RS07710

56. 12-methyl-3-oxo-tridecanoyl-ACPNADP+ oxidoreductase, EC 1.1.1.100
   12-methyl-3-oxo-tridecanoyl-ACP + H+ + NADPH ⇌ 12-methyl-3-hydroxy-tridecanoyl-ACP + NADP+  (cytosol)
   Genes: SKM_RS07725 or SKM_RS03800

57. enoyl-[acyl-carrier-protein] reductase (NADH) (n-C12:0), EC 1.3.1.9
   H+ + NADH + trans-Dodec-2-enoyl-[acyl-carrier protein] → Dodecanoyl-ACP (n-C12:0ACP) + NAD+  (cytosol)
   Genes: SKM_RS11770

58. 3-oxoacyl-[acyl-carrier-protein] synthase (n-C14:0), EC 2.3.1.41
   Dodecanoyl-ACP (n-C12:0ACP) + H+ + Malonyl-[acyl-carrier protein] → 3-Oxotetradecanoyl-[acyl-carrier protein] + acyl carrier protein + CO2  (cytosol)
   Genes: SKM_RS07710 and SKM_RS07730

59. 3-oxoacyl-[acyl-carrier-protein] reductase (n-C14:0), EC 1.1.1.100
   3-Oxotetradecanoyl-[acyl-carrier protein] + H+ + NADPH ⇌ (R)-3-Hydroxytetradecanoyl-[acyl-carrier protein] + NADP+  (cytosol)
   Genes: SKM_RS03800 or SKM_RS07725

60. 12-methyl-trans-tridec-2-enoyl-ACPNAD+ oxidoreductase (A-specific), EC 1.3.1.9
   12-methyl-trans-tridec-2-enoyl-ACP + H+ + NADH → 12-methyl-tridecanoyl-ACP + NAD+  (cytosol)
   Genes: SKM_RS11770

61. 12-methyl-tridecanoyl-ACPmalonyl-[acyl-carrier-protein] C-acyltransferase (decarboxylating), EC 2.3.1.41
   12-methyl-tridecanoyl-ACP + H+ + Malonyl-[acyl-carrier protein] → 14-methyl-3-oxo-pentadecanoyl-ACP + acyl carrier protein + CO2  (cytosol)
   Genes: SKM_RS07730 and SKM_RS07710

62. 14-methyl-3-oxo-pentadecanoyl-ACPNADP+ oxidoreductase, EC 1.1.1.100
   14-methyl-3-oxo-pentadecanoyl-ACP + H+ + NADPH ⇌ 14-methyl-3-hydroxy-pentadecanoyl-ACP + NADP+  (cytosol)
   Genes: SKM_RS03800 or SKM_RS07725

63. enoyl-[acyl-carrier-protein] reductase (NADH) (n-C14:0), EC 1.3.1.9
   H+ + NADH + trans-Tetradec-2-enoyl-[acyl-carrier protein] → Myristoyl-ACP (n-C14:0ACP) + NAD+  (cytosol)
   Genes: SKM_RS11770

64. 3-oxoacyl-[acyl-carrier-protein] synthase (n-C16:0), EC 2.3.1.41
   H+ + Malonyl-[acyl-carrier protein] + Myristoyl-ACP (n-C14:0ACP) → 3-Oxohexadecanoyl-[acyl-carrier protein] + acyl carrier protein + CO2  (cytosol)
   Genes: SKM_RS07730 and SKM_RS07710

65. 3-oxoacyl-[acyl-carrier-protein] reductase (n-C16:0), EC 1.1.1.100
   3-Oxohexadecanoyl-[acyl-carrier protein] + H+ + NADPH ⇌ R-3-hydroxypalmitoyl-[acyl-carrier protein] + NADP+  (cytosol)
   Genes: SKM_RS03800 or SKM_RS07725

66. 14-methyl-trans-pentadec-2-enoyl-ACPNAD+ oxidoreductase (A-specific), EC 1.3.1.9
   14-methyl-trans-pentadec-2-enoyl-ACP + H+ + NADH → 14-methyl-pentadecanoyl-ACP + NAD+  (cytosol)
   Genes: SKM_RS11770

67. enoyl-[acyl-carrier-protein] reductase (NADH) (n-C16:0), EC 1.3.1.9
   H+ + NADH + trans-Hexadec-2-enoyl-[acyl-carrier protein] → NAD+ + Palmitoyl-ACP (n-C16:0ACP)  (cytosol)
   Genes: SKM_RS11770

68. 3-oxoacyl-[acyl-carrier-protein] synthase (n-C18:0), EC 2.3.1.41
   H+ + Malonyl-[acyl-carrier protein] + Palmitoyl-ACP (n-C16:0ACP) → 3-Oxooctadecanoyl-[acyl-carrier protein] + acyl carrier protein + CO2  (cytosol)
   Genes: SKM_RS07710 and SKM_RS07730

69. 3-oxoacyl-[acyl-carrier-protein] reductase (n-C18:0), EC 1.1.1.100
   3-Oxooctadecanoyl-[acyl-carrier protein] + H+ + NADPH ⇌ (R)-3-Hydroxyoctadecanoyl-[acyl-carrier protein] + NADP+  (cytosol)
   Genes: SKM_RS07725 or SKM_RS03800

70. enoyl-[acyl-carrier-protein] reductase (NADH) (n-C18:0), EC 1.3.1.9
   H+ + NADH + trans-octadec-2-enoyl-[acyl-carrier protein] → NAD+ + Octadecanoyl-ACP (n-C18:0ACP)  (cytosol)
   Genes: SKM_RS11770

71. enoyl-[acyl-carrier-protein] reductase (NADH) (n-C4:0), EC 1.3.1.9
   But-2-enoyl-[acyl-carrier protein] + H+ + NADH → Butyryl-ACP (n-C4:0ACP) + NAD+  (cytosol)
   Genes: SKM_RS11770

72. 3-oxoacyl-[acyl-carrier-protein] synthase (n-C6:0), EC 2.3.1.41
   Butyryl-ACP (n-C4:0ACP) + H+ + Malonyl-[acyl-carrier protein] → 3-Oxohexanoyl-[acyl-carrier protein] + acyl carrier protein + CO2  (cytosol)
   Genes: SKM_RS07730 and SKM_RS07710

73. 3-oxoacyl-[acyl-carrier-protein] reductase (n-C6:0), EC 1.1.1.100
   3-Oxohexanoyl-[acyl-carrier protein] + H+ + NADPH ⇌ (R)-3-Hydroxyhexanoyl-[acyl-carrier protein] + NADP+  (cytosol)
   Genes: SKM_RS03800 or SKM_RS07725

74. 4-methyl-trans-pent-2-enoyl-ACPNAD+ oxidoreductase (A-specific), EC 1.3.1.9
   4-methyl-trans-pent-2-enoyl-ACP + H+ + NADH → 4-methyl-pentanoyl-ACP + NAD+  (cytosol)
   Genes: SKM_RS11770

75. 4-methyl-pentanoyl-ACPmalonyl-[acyl-carrier-protein] C-acyltransferase (decarboxylating), EC 2.3.1.41
   4-methyl-pentanoyl-ACP + H+ + Malonyl-[acyl-carrier protein] → 6-methyl-3-oxo-heptanoyl-ACP + acyl carrier protein + CO2  (cytosol)
   Genes: SKM_RS07730 and SKM_RS07710

76. 6-methyl-3-oxo-heptanoyl-ACPNADP+ oxidoreductase, EC 1.1.1.100
   6-methyl-3-oxo-heptanoyl-ACP + H+ + NADPH ⇌ 6-methyl-3-hydroxy-heptanoyl-ACP + NADP+  (cytosol)
   Genes: SKM_RS03800 or SKM_RS07725

77. enoyl-[acyl-carrier-protein] reductase (NADH) (n-C6:0), EC 1.3.1.9
   H+ + NADH + trans-Hex-2-enoyl-[acyl-carrier protein] → Hexanoyl-ACP (n-C6:0ACP) + NAD+  (cytosol)
   Genes: SKM_RS11770

78. 3-oxoacyl-[acyl-carrier-protein] synthase (n-C8:0), EC 2.3.1.41
   H+ + Hexanoyl-ACP (n-C6:0ACP) + Malonyl-[acyl-carrier protein] → 3-Oxooctanoyl-[acyl-carrier protein] + acyl carrier protein + CO2  (cytosol)
   Genes: SKM_RS07710 and SKM_RS07730

79. 3-oxoacyl-[acyl-carrier-protein] reductase (n-C8:0), EC 1.1.1.100
   3-Oxooctanoyl-[acyl-carrier protein] + H+ + NADPH ⇌ (R)-3-Hydroxyoctanoyl-[acyl-carrier protein] + NADP+  (cytosol)
   Genes: SKM_RS03800 or SKM_RS07725

80. 6-methyl-trans-hept-2-enoyl-ACPNAD+ oxidoreductase (A-specific), EC 1.3.1.9
   6-methyl-trans-hept-2-enoyl-ACP + H+ + NADH → 6-methyl-heptanoyl-ACP + NAD+  (cytosol)
   Genes: SKM_RS11770

81. 6-methyl-heptanoyl-ACPmalonyl-[acyl-carrier-protein] C-acyltransferase (decarboxylating), EC 2.3.1.41
   6-methyl-heptanoyl-ACP + H+ + Malonyl-[acyl-carrier protein] → 8-methyl-3-oxo-nonanoyl-ACP + acyl carrier protein + CO2  (cytosol)
   Genes: SKM_RS07710 and SKM_RS07730

82. 8-methyl-3-oxo-nonanoyl-ACPNADP+ oxidoreductase, EC 1.1.1.100
   8-methyl-3-oxo-nonanoyl-ACP + H+ + NADPH ⇌ 8-methyl-3-hydroxy-nonanoyl-ACP + NADP+  (cytosol)
   Genes: SKM_RS03800 or SKM_RS07725

83. enoyl-[acyl-carrier-protein] reductase (NADH) (n-C8:0), EC 1.3.1.9
   H+ + NADH + trans-Oct-2-enoyl-[acyl-carrier protein] → NAD+ + Octanoyl-ACP (n-C8:0ACP)  (cytosol)
   Genes: SKM_RS11770

84. 3-oxoacyl-[acyl-carrier-protein] synthase (n-C10:0), EC 2.3.1.41
   H+ + Malonyl-[acyl-carrier protein] + Octanoyl-ACP (n-C8:0ACP) → 3-Oxodecanoyl-[acyl-carrier protein] + acyl carrier protein + CO2  (cytosol)
   Genes: SKM_RS07710 and SKM_RS07730

85. 3-oxoacyl-[acyl-carrier-protein] reductase (n-C10:0), EC 1.1.1.100
   3-Oxodecanoyl-[acyl-carrier protein] + H+ + NADPH ⇌ (R)-3-Hydroxydecanoyl-[acyl-carrier protein] + NADP+  (cytosol)
   Genes: SKM_RS07725 or SKM_RS03800

86. 8-methyl-trans-non-2-enoyl-ACPNAD+ oxidoreductase (A-specific), EC 1.3.1.9
   8-methyl-trans-non-2-enoyl-ACP + H+ + NADH → 8-methyl-nonanoyl-ACP + NAD+  (cytosol)
   Genes: SKM_RS11770

87. 8-methyl-nonanoyl-ACPmalonyl-[acyl-carrier-protein] C-acyltransferase (decarboxylating), EC 2.3.1.41
   8-methyl-nonanoyl-ACP + H+ + Malonyl-[acyl-carrier protein] → 10-methyl-3-oxo-undecanoyl-ACP + acyl carrier protein + CO2  (cytosol)
   Genes: SKM_RS07710 and SKM_RS07730

88. 10-methyl-3-oxo-undecanoyl-ACPNADP+ oxidoreductase, EC 1.1.1.100
   10-methyl-3-oxo-undecanoyl-ACP + H+ + NADPH ⇌ 10-methyl-3-hydroxy-undecanoyl-ACP + NADP+  (cytosol)
   Genes: SKM_RS07725 or SKM_RS03800

89. Fatty-Acid- Coenzyme A Ligase (Tetradecanoate), EC 6.2.1.3
   ATP + CoA + tetradecanoate (n-C14:0) → AMP + Diphosphate + Tetradecanoyl-CoA (n-C14:0CoA)  (cytosol)
   Genes: SKM_RS12280

90. C160 Fatty Acid Activation, EC 6.2.1.3
   ATP + CoA + Hexadecanoate (n-C16:0) → AMP + Palmitoyl-CoA (n-C16:0CoA) + Diphosphate  (cytosol)
   Genes: SKM_RS12280

91. Fatty-Acid- Coenzyme A Ligase (Hexadecenoate)
   ATP + CoA + Hexadecenoate (n-C16:1) ⇌ AMP + Hexadecenoyl-CoA (n-C16:1CoA) + Diphosphate  (cytosol)
   Genes: SKM_RS12280

92. C180 Fatty Acid Activation, EC 6.2.1.3
   ATP + CoA + octadecanoate (n-C18:0) → AMP + Diphosphate + Stearoyl-CoA (n-C18:0CoA)  (cytosol)
   Genes: SKM_RS12280

93. C181 Fatty Acid Activation, EC 6.2.1.3
   ATP + CoA + octadecenoate (n-C18:1) → AMP + Octadecenoyl-CoA (n-C18:1CoA) + Diphosphate  (cytosol)
   Genes: SKM_RS12280

94. fatty-acid--CoA ligase (ANTEISO15), EC 6.2.1.3
   ATP + CoA + Fatty acid (Anteiso-C15:0) ⇌ fa4coa,Anteiso-C15:0 CoA Anteisopentadecanoyl-CoA + AMP + Diphosphate  (cytosol)
   Genes: SKM_RS12280

95. fatty-acid--CoA ligase (ANTEISO17), EC 6.2.1.3
   ATP + CoA + Fatty acid (Anteiso-C17:0) ⇌ fa12coa,Anteiso-C17:0 CoA Anteisoheptadecanoyl-CoA + AMP + Diphosphate  (cytosol)
   Genes: SKM_RS12280

96. fatty-acid--CoA ligase (ISO14), EC 6.2.1.3
   ATP + CoA + Fatty acid (Iso-C14:0) ⇌ AMP + fa1coa,Iso-C14:0 CoA Isotetradecanoyl-CoA + Diphosphate  (cytosol)
   Genes: SKM_RS12280

97. fatty-acid--CoA ligase (ISO15), EC 6.2.1.3
   ATP + CoA + Fatty acid (Iso-C15:0) ⇌ AMP + fa3coa,Iso-C15:0 CoA Isopentadecanoyl-CoA + Diphosphate  (cytosol)
   Genes: SKM_RS12280

98. fatty-acid--CoA ligase (ISO16), EC 6.2.1.3
   ATP + CoA + Fatty acid (iso-C16:0) ⇌ AMP + fa6coa,Iso-C16:0 CoA Isohexadecanoyl-CoA + Diphosphate  (cytosol)
   Genes: SKM_RS12280

99. fatty-acid--CoA ligase (ISO17), EC 6.2.1.3
   ATP + CoA + Fatty acid (Iso-C17:0) ⇌ AMP + fa11coa, Iso-C17:0 CoA Isoheptadecanoyl-CoA + Diphosphate  (cytosol)
   Genes: SKM_RS12280

100. beta-ketoacyl-ACP synthase, EC 2.3.1.41
   Acetyl-ACP + H+ + Malonyl-[acyl-carrier protein] → acyl carrier protein + Acetoacetyl-ACP + CO2  (cytosol)
   Genes: SKM_RS07710 and SKM_RS07730

101. 3-oxoacyl-[acyl-carrier-protein] reductase (n-C4:0), EC 1.1.1.100
   Acetoacetyl-ACP + H+ + NADPH ⇌ (3R)-3-Hydroxyacyl-[acyl-carrier protein] + NADP+  (cytosol)
   Genes: SKM_RS07725 or SKM_RS03800

Genes: SKM_RS07725, SKM_RS03800, SKM_RS07710, SKM_RS07730, SKM_RS11770, SKM_RS12280

Subsystem: Fatty acid synthesis